Folate metabolism in Salmonella enterica subsp enterica serovar Newport str Levine 15
Subsystem of AGORA2 Salmonella enterica subsp enterica serovar Newport str Levine 15, a genome-scale metabolic model of Salmonella enterica subsp enterica serovar Newport str Levine 15, version 2.01. It holds 28 reactions and 29 genes.

1. 4-amino-4-deoxychorismate synthase (ADCS), EC 2.6.1.85
   chorismate + L-glutamine → 4-amino-4-deoxychorismate + L-glutamate  (cytosol)
   Genes: 930779.3.2774_22.peg or 930779.3.4084_21.peg

2. 4-aminobenzoate synthase (ADCL), EC 4.1.3.38
   4-amino-4-deoxychorismate → 4-Aminobenzoate + H+ + Pyruvate  (cytosol)
   Genes: 930779.3.125.peg

3. dihydropteroate synthase (DHPS), EC 2.5.1.15
   2-Amino-4-hydroxy-6-hydroxymethyl-7,8-dihydropteridine + 4-Aminobenzoate → Dihydropteroate + H2O  (cytosol)
   Genes: (WP_000764711.1 or SEENLE15_RS02785) or WP_000445207.1

4. dihydrofolate synthase (DHFS), EC 6.3.2.12
   ATP + Dihydropteroate + L-glutamate → ADP + 7,8-Dihydrofolate + H+ + phosphate  (cytosol)
   Genes: 930779.3.327_11_19.peg

5. dihydrofolate reductase (DHFOR2), EC 1.5.1.3
   7,8-Dihydrofolate + NADP+ ⇌ Folate + NADPH  (cytosol)
   Genes: SEENLE15_RS20490 or WP_000624385.1

6. Dihydrofolate Reductase (DHFR), EC 1.5.1.3
   7,8-Dihydrofolate + H+ + NADPH ⇌ NADP+ + 5,6,7,8-Tetrahydrofolate  (cytosol)
   Genes: 930779.3.617_12.peg

7. 5-Formyltetrahydrofolate:L-glutamate N-formiminotransferase (5MTHFGLUNFT)
   5-formyltetrahydrofolate(2-) + L-glutamate ⇌ H+ + N-Formyl-L-glutamate + 5,6,7,8-Tetrahydrofolate  (cytosol)
   Genes: SEENLE15_RS02190 or WP_001285174.1

8. TetrahydrofolateL-glutamate gamma-ligase (ADP-forming) (FPGS_tm), EC 6.3.2.17
   ATP + L-glutamate + 5,6,7,8-Tetrahydrofolate → ADP + H+ + phosphate + Tetrahydrofolyl-[Glu](2)  (cytosol)
   Genes: 930779.3.327_11_19.peg

9. Glutamate formiminotransferase (EC 2.1.2.5) @ Glutamate formyltransferase (GLUFORT)
   5-Formiminotetrahydrofolate + L-glutamate ⇌ N-Formimidoyl-L-glutamate + H+ + 5,6,7,8-Tetrahydrofolate  (cytosol)
   Genes: WP_001285174.1 or SEENLE15_RS02190

10. Glycine Cleavage System (GLYCL), EC 2.1.2.10
   Glycine + NAD+ + 5,6,7,8-Tetrahydrofolate → CO2 + 5,10-Methylenetetrahydrofolate + NADH + Ammonium  (cytosol)
   Genes: WP_000972957.1 or (SEENLE15_RS07075 or WP_001028593.1)

11. methylenetetrahydrofolate reductase NADPH2 (METFR), EC 1.5.1.20
   5-Methyltetrahydrofolate + NADP+ ⇌ 2 H+ + 5,10-Methylenetetrahydrofolate + NADPH  (cytosol)
   Genes: WP_000007507.1 or SEENLE15_RS23425

12. Methylenetetrahydrofolate Dehydrogenase (NADP) (MTHFD), EC 1.5.1.5
   5,10-Methylenetetrahydrofolate + NADP+ ⇌ 5,10-Methenyltetrahydrofolate + NADPH  (cytosol)
   Genes: SEENLE15_RS18030 and SEENLE15_RS18030

13. aminomethyltransferase (FOMETR)
   5-formyltetrahydrofolate(2-) + H+ ⇌ H2O + 5,10-Methenyltetrahydrofolate  (cytosol)
   Genes: SEENLE15_RS07075 or WP_001028593.1

14. Methenyltetrahydrofolate Cyclohydrolase (MTHFC), EC 3.5.4.9
   H2O + 5,10-Methenyltetrahydrofolate ⇌ 10-Formyltetrahydrofolate + H+  (cytosol)
   Genes: SEENLE15_RS18030 and SEENLE15_RS18030

15. Folylpolyglutamate Synthetase (10Fthf) (FPGS7), EC 6.3.2.17
   10-Formyltetrahydrofolate + ATP + 4 L-glutamate → 10-formyltetrahydrofolate-[Glu](5) + ADP + 3 H2O + H+ + phosphate  (cytosol)
   Genes: SEENLE15_RS07800 and SEENLE15_RS07800

16. formyltetrahydrofolate deformylase (FTHFD), EC 3.5.1.10
   10-Formyltetrahydrofolate + H2O → Formate + H+ + 5,6,7,8-Tetrahydrofolate  (cytosol)
   Genes: WP_001191156.1 or SEENLE15_RS11440

17. rxn03005 (THFHL)
   N2-Formyl-N1-(5-phospho-D-ribosyl)glycinamide + 2 H+ + 5,6,7,8-Tetrahydrofolate ⇌ N1-(5-Phospho-D-ribosyl)glycinamide + H2O + 5,10-Methenyltetrahydrofolate  (cytosol)
   Genes: WP_001028593.1 or SEENLE15_RS07075

18. dihydropteroate synthase (FOLD3), EC 2.5.1.15
   2-Amino-4-hydroxy-6-hydroxymethyl-7,8-dihydropteridine diphosphate + 4-Aminobenzoate → Dihydropteroate + Diphosphate  (cytosol)
   Genes: 930779.3.2211.peg

19. Meso-diaminopimelate D-dehydrogenase (DAPMDH), EC 1.4.1.16
   meso-2,6-Diaminoheptanedioate + H2O + NADP+ ⇌ H+ + L-2-Amino-6-oxopimelate + NADPH + Ammonium  (cytosol)
   Genes: 930779.3.2525.peg

20. Dihydroneopterin triphosphate pyrophosphatase (DNTPPA), EC 3.6.1.-
   7,8-dihydroneopterin 3-triphosphate(4-) + H2O → Dihydroneopterin monophosphate + H+ + Diphosphate  (cytosol)

21. Dihydroneopterin monophosphate dephosphorylase (DNMPPA), EC 3.6.1.-
   Dihydroneopterin monophosphate + H2O → Dihydroneopterin + phosphate  (cytosol)

22. dihydroneopterin aldolase (DHNPA), EC 4.1.2.25
   Dihydroneopterin → 2-Amino-4-hydroxy-6-hydroxymethyl-7,8-dihydropteridine + glycolaldehyde  (cytosol)
   Genes: 930779.3.2313_7.peg

23. 2-amino-4-hydroxy-6-hydroxymethyldihydropteridine diphosphokinase (HPPK), EC 2.7.6.3
   2-Amino-4-hydroxy-6-hydroxymethyl-7,8-dihydropteridine + ATP → 2-Amino-4-hydroxy-6-hydroxymethyl-7,8-dihydropteridine diphosphate + AMP + H+  (cytosol)
   Genes: 930779.3.512.peg

24. 5-Formethyltetrahydrofolate Cyclo-Ligase (FTHFCL), EC 6.3.3.2
   5-formyltetrahydrofolate(2-) + ATP → ADP + 5,10-Methenyltetrahydrofolate + phosphate  (cytosol)
   Genes: (WP_001532573.1 or SEENLE15_RS04095) or WP_001263763.1

25. GTP 7, 8-8, 9-Dihydrolase (r0120), EC 3.5.4.16
   GTP + H2O → Formamidopyrimidine nucleoside triphosphate  (cytosol)
   Genes: SEENLE15_RS08660

26. Formamidopyrimidine Nucleoside Triphosphate 7, 8-8, 9-Dihydrolase (r0775), EC 3.5.4.16
   Formamidopyrimidine nucleoside triphosphate + H2O → 2,5-Diaminopyrimidine nucleoside triphosphate + Formate + H+  (cytosol)
   Genes: SEENLE15_RS08660

27. GTP 7, 8-8, 9-Dihydrolase (r0777), EC 3.5.4.16
   2,5-Diaminopyrimidine nucleoside triphosphate → 2,5-Diamino-6-(5-triphosphoryl-3,4-trihydroxy-2-oxopentyl)- amino-4-oxopyrimidine  (cytosol)
   Genes: SEENLE15_RS08660

28. 2-Amino-4-Hydroxy-6- (Erythro-1, 2, 3-Trihydroxypropyl) Dihydropteridine Triphosphate 7, 8-8, 9-Dihydrolase (r0708), EC 3.5.4.16
   7,8-dihydroneopterin 3-triphosphate(4-) + H2O → 2,5-Diamino-6-(5-triphosphoryl-3,4-trihydroxy-2-oxopentyl)- amino-4-oxopyrimidine  (cytosol)
   Genes: SEENLE15_RS08660

Genes: SEENLE15_RS02190, WP_001285174.1, 930779.3.125.peg, 930779.3.2774_22.peg, 930779.3.4084_21.peg, 930779.3.2525.peg, SEENLE15_RS20490, WP_000624385.1, 930779.3.617_12.peg, 930779.3.327_11_19.peg, 930779.3.2313_7.peg, WP_000764711.1, SEENLE15_RS02785, WP_000445207.1, 930779.3.2211.peg, SEENLE15_RS07075, WP_001028593.1, SEENLE15_RS07800, WP_001532573.1, SEENLE15_RS04095, WP_001263763.1, WP_001191156.1, SEENLE15_RS11440, WP_000972957.1, 930779.3.512.peg, WP_000007507.1, SEENLE15_RS23425, SEENLE15_RS18030, SEENLE15_RS08660